Metabolic pathways - Dipodomys ordii (Ord's kangaroo rat) (part 3 of 14)
KEGG pathway dord01100
Organism: Dipodomys ordii (Ord's kangaroo rat) (Eukaryotes > Animals > Mammals > Rodents)
Derived from the reference map by orthology, which does not show that the pathway is active here.

Gluconeogenesis, oxaloacetate => fructose-6P (module M00003, complete in this genome)
1) Oxaloacetate <=> Phosphoenolpyruvate. GTP + Oxaloacetate <=> GDP + Phosphoenolpyruvate + CO2 (R00431, EC 4.1.1.32). Catalysed by phosphoenolpyruvate carboxykinase (GTP): Pck1 (105991671), Pck2 (105992543). Alternatively: ITP + Oxaloacetate <=> IDP + Phosphoenolpyruvate + CO2 (R00726, EC 4.1.1.32). Catalysed by phosphoenolpyruvate carboxykinase (GTP): Pck1, Pck2.
2) Phosphoenolpyruvate <=> 2-Phospho-D-glycerate. Reaction R00658 (Eno3, Eno2, Eno1, Eno4), as in step 9 of module M00001.
3) 2-Phospho-D-glycerate <=> 3-Phospho-D-glycerate. Reaction R01518 (Pgam1, Pgam2, Bpgm), as in step 8 of module M00001.
4) 3-Phospho-D-glycerate <=> 3-Phospho-D-glyceroyl phosphate. Reaction R01512 (Pgk2, Pgk1), as in step 7 of module M00001.
5) 3-Phospho-D-glyceroyl phosphate <=> D-Glyceraldehyde 3-phosphate. Reaction R01061 (Gapdh, Gapdhs), as in step 6 of module M00001.
6) D-Glyceraldehyde 3-phosphate <=> Glycerone phosphate. Reaction R01015 (Tpi1), as in step 5 of module M00001.
7) Glycerone phosphate + D-Glyceraldehyde 3-phosphate <=> D-Fructose 1,6-bisphosphate. Reaction R01068 (Aldoa, Aldoc, Aldob), as in step 4 of module M00001.
8) D-Fructose 1,6-bisphosphate <=> D-Fructose 6-phosphate. D-Fructose 1,6-bisphosphate + H2O <=> D-Fructose 6-phosphate + Orthophosphate (R00762, EC 3.1.3.11). Catalysed by fructose-1,6-bisphosphatase I: Fbp2 (105999810), Fbp1 (105999811).

Glucuronate pathway (uronate pathway) (module M00014, complete in this genome)
1) UDP-glucose <=> UDP-glucuronate. UDP-glucose + H2O + 2 NAD+ <=> UDP-glucuronate + 2 NADH + 2 H+ (R00286, EC 1.1.1.22). Catalysed by UDPglucose 6-dehydrogenase: Ugdh (105980168).
2) UDP-glucuronate <=> beta-D-Glucuronoside. UDP-glucuronate + ROH <=> UDP + beta-D-Glucuronoside (R01383, EC 2.4.1.17). Catalysed by glucuronosyltransferase: 105980109, 105980125, 105980211, 105980274, 105980275, 105980276, 105988433, 105988435, Ugt2a1 (105988436), 105988494, 105988496, 105988497, 105988499, 105988500, 105988501, 105988504, 106002380, 106002475, 106002724.
3) beta-D-Glucuronoside <=> D-Glucuronate. H2O + beta-D-Glucuronoside <=> D-Glucuronate + Alcohol (R01478, EC 3.2.1.31). Catalysed by beta-glucuronidase: Gusb (105998493); klotho: Kl (105993897).
4) D-Glucuronate <=> L-Gulonate. L-Gulonate + NADP+ <=> D-Glucuronate + NADPH + H+ (R01481, EC 1.1.1.2). Catalysed by alcohol dehydrogenase (NADP+): Akr1a1 (105986123).
5) L-Gulonate <=> 3-Dehydro-L-gulonate. L-Gulonate + NAD+ <=> 3-Dehydro-L-gulonate + NADH + H+ (R02640, EC 1.1.1.45). Catalysed by L-gulonate 3-dehydrogenase: Cryl1 (105981591).
6) 3-Dehydro-L-gulonate <=> L-Xylulose. 3-Dehydro-L-gulonate <=> L-Xylulose + CO2 (R01905, EC 4.1.1.34). Catalysed by dehydro-L-gulonate decarboxylase: Bkgd (105995148).
7) L-Xylulose <=> Xylitol. Xylitol + NADP+ <=> L-Xylulose + NADPH + H+ (R01904, EC 1.1.1.10). Catalysed by L-xylulose reductase: Dcxr (105998397).
8) Xylitol <=> D-Xylulose. Xylitol + NAD+ <=> D-Xylulose + NADH + H+ (R01896, EC 1.1.1.14). Catalysed by L-iditol 2-dehydrogenase: Sord (105981181).
9) D-Xylulose <=> D-Xylulose 5-phosphate. ATP + D-Xylulose <=> ADP + D-Xylulose 5-phosphate (R01639, EC 2.7.1.17). Catalysed by xylulokinase: Xylb (105996288).

N-glycan biosynthesis, complex type (module M00075, complete in this genome)
1) (GlcNAc)3 (Man)5 (Asn)1 <=> (GlcNAc)3 (Man)3 (Asn)1. G00013 + 2 H2O <=> G00014 + 2 alpha-D-Mannose (R05984, EC 3.2.1.114). Catalysed by alpha-mannosidase II: Man2a2 (105982460), Man2a1 (105988705).
2) (GlcNAc)3 (Man)3 (Asn)1 <=> (GlcNAc)4 (Man)3 (Asn)1. UDP-N-acetyl-D-glucosamine + G00014 <=> UDP + G00015 (R05985, EC 2.4.1.143). Catalysed by alpha-1,6-mannosyl-glycoprotein beta-1,2-N-acetylglucosaminyltransferase: Mgat2 (105982659).
3) (GlcNAc)4 (Man)3 (Asn)1 <=> (GlcNAc)5 (Man)3 (Asn)1. UDP-N-acetyl-D-glucosamine + G00015 <=> UDP + G00019 (R05986, EC 2.4.1.144). Catalysed by beta-1,4-mannosyl-glycoprotein beta-1,4-N-acetylglucosaminyltransferase: Mgat3 (105991988).
4) From the product of step 2: (GlcNAc)4 (Man)3 (Asn)1 <=> (GlcNAc)5 (Man)3 (Asn)1. UDP-N-acetyl-D-glucosamine + G00015 <=> UDP + G00020 (R05987, EC 2.4.1.145). Catalysed by alpha-1,3-mannosylglycoprotein beta-1,4-N-acetylglucosaminyltransferase A/B: Mgat4a (105988268), Mgat4d (105995678), Mgat4b (105996705).
5) (GlcNAc)5 (Man)3 (Asn)1 <=> (GlcNAc)6 (Man)3 (Asn)1. UDP-N-acetyl-D-glucosamine + G00020 <=> UDP + G00021 (R05991, EC 2.4.1.155). Catalysed by alpha-1,3(6)-mannosylglycoprotein beta-1,6-N-acetyl-glucosaminyltransferase: Mgat5 (105996638); mannosyl alpha-1,6-glycoprotein beta-1,6-N-acetyl-glucosaminyltransferase, isozyme B: Mgat5b (106003038).
6) (GlcNAc)6 (Man)3 (Asn)1 <=> (GlcNAc)7 (Man)3 (Asn)1. UDP-N-acetyl-D-glucosamine + G00021 <=> UDP + G00022 (R05992, EC 2.4.1.201). Catalysed by alpha-1,3-mannosylglycoprotein beta-1,4-N-acetylglucosaminyltransferase C: Mgat4c (105986819).
7) From the product of step 2: (GlcNAc)4 (Man)3 (Asn)1 <=> Core fucose. GDP-L-fucose + G00015 <=> GDP + Core fucose (R05988, EC 2.4.1.68). Catalysed by glycoprotein 6-alpha-L-fucosyltransferase: Fut8 (105986028).
8) Core fucose <=> (Gal)2 (GlcNAc)4 (LFuc)1 (Man)3 (Asn)1. 2 UDP-D-galactose + Core fucose <=> 2 UDP + G00017 (R05989, EC 2.4.1.38). Catalysed by beta-1,4-galactosyltransferase 1: B4galt1 (105993397); beta-1,4-galactosyltransferase 2: 105986045, B4galt2 (105986128); beta-1,4-galactosyltransferase 3: B4galt3 (105996393).
9) (Gal)2 (GlcNAc)4 (LFuc)1 (Man)3 (Asn)1 <=> DS 3. 2 CMP-N-acetylneuraminate + G00017 <=> 2 CMP + DS 3 (R05990, EC 2.4.3.1). Catalysed by beta-galactoside alpha-2,6-sialyltransferase (sialyltransferase 1): St6gal1 (105999709).

Adenine ribonucleotide degradation, AMP => Urate (module M00958, complete in this genome)
1) AMP <=> IMP. AMP + H2O <=> IMP + Ammonia (R00181, EC 3.5.4.6). Catalysed by AMP deaminase: Ampd1 (105991915), Ampd3 (105995052), Ampd2 (105997472).
2) IMP <=> Inosine. IMP + H2O <=> Inosine + Orthophosphate (R01126, EC 3.1.3.5). Catalysed by 5'-nucleotidase: 105983607, Nt5m (105985710), Nt5c1a (105986098), Nt5c2 (105986716), 105992382, Nt5c (106002787); 5'-nucleotidase: Nt5e (105998218).
3) From the substrate of step 1: AMP <=> Adenosine. AMP + H2O <=> Adenosine + Orthophosphate (R00183, EC 3.1.3.5). Catalysed by 5'-nucleotidase: 105983607, Nt5m, Nt5c1a, Nt5c2, 105992382, Nt5c; 5'-nucleotidase: Nt5e.
4) Adenosine <=> Inosine. Adenosine + H2O <=> Inosine + Ammonia (R01560, EC 3.5.4.4). Catalysed by adenosine deaminase: Ada (105981431); purine-nucleoside/S-methyl-5'-thioadenosine phosphorylase / adenosine deaminase: Lacc1.
5) Inosine <=> Hypoxanthine. Inosine + Orthophosphate <=> Hypoxanthine + alpha-D-Ribose 1-phosphate (R01863, EC 2.4.2.1). Catalysed by purine-nucleoside phosphorylase: Pnp (106000426); purine-nucleoside/S-methyl-5'-thioadenosine phosphorylase / adenosine deaminase: Lacc1.
6) Hypoxanthine <=> Xanthine. Hypoxanthine + NAD+ + H2O <=> Xanthine + NADH + H+ (R01768, EC 1.17.1.4). Catalysed by xanthine dehydrogenase/oxidase: Xdh (105983773). Alternatively: Hypoxanthine + Oxygen + H2O <=> Xanthine + Hydrogen peroxide (R01769, EC 1.17.3.2). Catalysed by xanthine dehydrogenase/oxidase: Xdh.
7) Xanthine <=> Urate. Xanthine + NAD+ + H2O <=> Urate + NADH + H+ (R02103, EC 1.17.1.4). Catalysed by xanthine dehydrogenase/oxidase: Xdh. Alternatively: Xanthine + H2O + Oxygen <=> Urate + Hydrogen peroxide (R02107, EC 1.17.3.2). Catalysed by xanthine dehydrogenase/oxidase: Xdh.

Deoxyribonucleotide biosynthesis, ADP/GDP/CDP/UDP => dATP/dGTP/dCTP/dUTP (module M00053, complete in this genome)
1) ADP <=> dADP. dADP + Thioredoxin disulfide + H2O <=> Thioredoxin + ADP (R02017, EC 1.17.4.1). Catalysed by ribonucleoside-diphosphate reductase subunit M1: Rrm1 (105984066); ribonucleoside-diphosphate reductase subunit M2: Rrm2b (105982864), Rrm2 (105983759).
2) dADP <=> dATP. ATP + dADP <=> ADP + dATP (R01137, EC 2.7.4.6). Catalysed by nucleoside-diphosphate kinase: Nme3 (105981912), Nme7 (105985207), Nme6 (105994541), 106003147, 106003148; adenylate/nucleoside-diphosphate kinase: Ak9 (105990050).
3) New starting compound: GDP <=> dGDP. dGDP + Thioredoxin disulfide + H2O <=> GDP + Thioredoxin (R02019, EC 1.17.4.1). Catalysed by ribonucleoside-diphosphate reductase subunit M1: Rrm1; ribonucleoside-diphosphate reductase subunit M2: Rrm2b, Rrm2.
4) dGDP <=> dGTP. ATP + dGDP <=> ADP + dGTP (R01857, EC 2.7.4.6). Catalysed by nucleoside-diphosphate kinase: Nme3, Nme7, Nme6, 106003147, 106003148; adenylate/nucleoside-diphosphate kinase: Ak9.
5) New starting compound: CDP <=> dCDP. dCDP + Thioredoxin disulfide + H2O <=> Thioredoxin + CDP (R02024, EC 1.17.4.1). Catalysed by ribonucleoside-diphosphate reductase subunit M1: Rrm1; ribonucleoside-diphosphate reductase subunit M2: Rrm2b, Rrm2.
6) dCDP <=> dCTP. ATP + dCDP <=> ADP + dCTP (R02326, EC 2.7.4.6). Catalysed by nucleoside-diphosphate kinase: Nme3, Nme7, Nme6, 106003147, 106003148; adenylate/nucleoside-diphosphate kinase: Ak9.
7) New starting compound: UDP <=> dUDP. dUDP + Thioredoxin disulfide + H2O <=> Thioredoxin + UDP (R02018, EC 1.17.4.1). Catalysed by ribonucleoside-diphosphate reductase subunit M1: Rrm1; ribonucleoside-diphosphate reductase subunit M2: Rrm2b, Rrm2.
8) dUDP <=> dUTP. ATP + dUDP <=> ADP + dUTP (R02331, EC 2.7.4.6). Catalysed by nucleoside-diphosphate kinase: Nme3, Nme7, Nme6, 106003147, 106003148; adenylate/nucleoside-diphosphate kinase: Ak9.

Heparan sulfate degradation (module M00078, complete in this genome)
1) Heparan sulfate <=> (GlcA)2 (GlcN)1 (GlcNAc)1 (LIdoA)1 (S)4. Heparan sulfate + H2O <=> Heparan sulfate + G13034 (R07811, EC 3.2.1.166, 3.2.1.-). Catalysed by heparanase: Hpse (105988588); heparanase 2: Hpse2 (105986655).
2) (GlcA)2 (GlcN)1 (GlcNAc)1 (LIdoA)1 (S)4 <=> (GlcA)2 (GlcN)1 (GlcNAc)1 (LIdoA)1 (S)3. G13034 + H2O <=> G13035 + Sulfate (R07812, EC 3.1.6.13). Catalysed by iduronate 2-sulfatase: Ids (105992884).
3) (GlcA)2 (GlcN)1 (GlcNAc)1 (LIdoA)1 (S)3 <=> (GlcA)2 (GlcN)1 (GlcNAc)1 (S)3. G13035 + H2O <=> G13036 + L-Iduronic acid (R07813, EC 3.2.1.76). Catalysed by L-iduronidase: Idua (105991253).
4) (GlcA)2 (GlcN)1 (GlcNAc)1 (S)3 <=> (GlcA)2 (GlcN)1 (GlcNAc)1 (S)2. G13036 + H2O <=> G13037 + Sulfate (R07814, EC 3.10.1.1). Catalysed by N-sulfoglucosamine sulfohydrolase: Sgsh (106001145).
5) (GlcA)2 (GlcN)1 (GlcNAc)1 (S)2 <=> (GlcA)2 (GlcNAc)2 (S)2. Acetyl-CoA + G13037 <=> CoA + G13038 (R07815, EC 2.3.1.78). Catalysed by heparan-alpha-glucosaminide N-acetyltransferase: Hgsnat (105993410).
6) (GlcA)2 (GlcNAc)2 (S)2 <=> (GlcA)2 (GlcNAc)1 (S)2. G13038 + H2O <=> G13039 + N-Acetyl-D-glucosamine (R07816, EC 3.2.1.50). Catalysed by alpha-N-acetylglucosaminidase: Naglu (105980096).
7) (GlcA)2 (GlcNAc)1 (S)2 <=> (GlcA)2 (GlcNAc)1 (S)1. Reaction R07817. No gene is listed for this step.
8) (GlcA)2 (GlcNAc)1 (S)1 <=> (GlcA)1 (GlcNAc)1 (S)1. G13040 + H2O <=> G09660 + D-Glucuronate (R07818, EC 3.2.1.31). Catalysed by beta-glucuronidase: Gusb.
9) (GlcA)1 (GlcNAc)1 (S)1 <=> (GlcA)1 (GlcNAc)1. G09660 + H2O <=> G02632 + Sulfate (R07819, EC 3.1.6.14). Catalysed by N-acetylglucosamine-6-sulfatase: Gns (105989149).

beta-Oxidation, peroxisome, VLCFA (module M00861, complete in this genome)
1) (6Z,9Z,12Z,15Z,18Z,21Z)-Tetracosahexaenoyl-CoA => (2E,6Z,9Z,12Z,15Z,18Z,21Z)-Tetracosaheptaenoyl-CoA. (6Z,9Z,12Z,15Z,18Z,21Z)-Tetracosahexaenoyl-CoA + Oxygen <=> (2E,6Z,9Z,12Z,15Z,18Z,21Z)-Tetracosaheptaenoyl-CoA + Hydrogen peroxide (R07934, EC 1.3.3.6). Catalysed by acyl-CoA oxidase: Acox3, Acox1.
2) (2E,6Z,9Z,12Z,15Z,18Z,21Z)-Tetracosaheptaenoyl-CoA => (3R,6Z,9Z,12Z,15Z,18Z,21Z)-3-Hydroxytetracosahexaenoyl-CoA. (3R,6Z,9Z,12Z,15Z,18Z,21Z)-3-Hydroxytetracosahexaenoyl-CoA <=> (2E,6Z,9Z,12Z,15Z,18Z,21Z)-Tetracosaheptaenoyl-CoA + H2O (R07935, EC 4.2.1.119). Catalysed by (3R)-3-hydroxyacyl-CoA dehydrogenase / 3a,7a,12a-trihydroxy-5b-cholest-24-enoyl-CoA hydratase / enoyl-CoA hydratase 2: Hsd17b4 (105985471).
3) (3R,6Z,9Z,12Z,15Z,18Z,21Z)-3-Hydroxytetracosahexaenoyl-CoA => (6Z,9Z,12Z,15Z,18Z,21Z)-3-Oxotetracosahexaenoyl-CoA. (3R,6Z,9Z,12Z,15Z,18Z,21Z)-3-Hydroxytetracosahexaenoyl-CoA + NAD+ <=> (6Z,9Z,12Z,15Z,18Z,21Z)-3-Oxotetracosahexaenoyl-CoA + NADH + H+ (R07936, EC 1.1.1.-). Catalysed by (3R)-3-hydroxyacyl-CoA dehydrogenase / 3a,7a,12a-trihydroxy-5b-cholest-24-enoyl-CoA hydratase / enoyl-CoA hydratase 2: Hsd17b4.
4) (6Z,9Z,12Z,15Z,18Z,21Z)-3-Oxotetracosahexaenoyl-CoA => (4Z,7Z,10Z,13Z,16Z,19Z)-Docosahexaenoyl-CoA. (4Z,7Z,10Z,13Z,16Z,19Z)-Docosahexaenoyl-CoA + Acetyl-CoA <=> CoA + (6Z,9Z,12Z,15Z,18Z,21Z)-3-Oxotetracosahexaenoyl-CoA (R07937, EC 2.3.1.16, 2.3.1.176). Catalysed by acetyl-CoA acyltransferase 1: 106002161; sterol carrier protein 2: Scp2 (105989992).
5) New starting compound: (6Z,9Z,12Z,15Z,18Z)-Tetracosapentaenoyl-CoA => (2E,6Z,9Z,12Z,15Z,18Z)-Tetracosahexaenoyl-CoA. (6Z,9Z,12Z,15Z,18Z)-Tetracosapentaenoyl-CoA + Oxygen <=> (2E,6Z,9Z,12Z,15Z,18Z)-Tetracosahexaenoyl-CoA + Hydrogen peroxide (R07950, EC 1.3.3.6). Catalysed by acyl-CoA oxidase: Acox3, Acox1.
6) (2E,6Z,9Z,12Z,15Z,18Z)-Tetracosahexaenoyl-CoA => (3R,6Z,9Z,12Z,15Z,18Z)-3-Hydroxytetracosapentaenoyl-CoA. (3R,6Z,9Z,12Z,15Z,18Z)-3-Hydroxytetracosapentaenoyl-CoA <=> (2E,6Z,9Z,12Z,15Z,18Z)-Tetracosahexaenoyl-CoA + H2O (R07951, EC 4.2.1.119). Catalysed by (3R)-3-hydroxyacyl-CoA dehydrogenase / 3a,7a,12a-trihydroxy-5b-cholest-24-enoyl-CoA hydratase / enoyl-CoA hydratase 2: Hsd17b4.
7) (3R,6Z,9Z,12Z,15Z,18Z)-3-Hydroxytetracosapentaenoyl-CoA => (6Z,9Z,12Z,15Z,18Z)-3-Oxotetracosapentaenoyl-CoA. (3R,6Z,9Z,12Z,15Z,18Z)-3-Hydroxytetracosapentaenoyl-CoA + NAD+ <=> (6Z,9Z,12Z,15Z,18Z)-3-Oxotetracosapentaenoyl-CoA + NADH + H+ (R07952, EC 1.1.1.-). Catalysed by (3R)-3-hydroxyacyl-CoA dehydrogenase / 3a,7a,12a-trihydroxy-5b-cholest-24-enoyl-CoA hydratase / enoyl-CoA hydratase 2: Hsd17b4.
8) (6Z,9Z,12Z,15Z,18Z)-3-Oxotetracosapentaenoyl-CoA => (4Z,7Z,10Z,13Z,16Z)-Docosapentaenoyl-CoA. (4Z,7Z,10Z,13Z,16Z)-Docosapentaenoyl-CoA + Acetyl-CoA <=> CoA + (6Z,9Z,12Z,15Z,18Z)-3-Oxotetracosapentaenoyl-CoA (R07953, EC 2.3.1.16, 2.3.1.176). Catalysed by acetyl-CoA acyltransferase 1: 106002161; sterol carrier protein 2: Scp2.

Heme biosynthesis, animals and fungi, glycine => heme (module M00868, complete in this genome)
1) Glycine <=> 5-Aminolevulinate. Succinyl-CoA + Glycine <=> 5-Aminolevulinate + CoA + CO2 (R00830, EC 2.3.1.37). Catalysed by 5-aminolevulinate synthase: Alas1 (105994502), Alas2 (106000523).
2) 5-Aminolevulinate <=> Porphobilinogen. 2 5-Aminolevulinate <=> Porphobilinogen + 2 H2O (R00036, EC 4.2.1.24). Catalysed by porphobilinogen synthase: Alad (105996180).
3) Porphobilinogen <=> Hydroxymethylbilane. 4 Porphobilinogen + H2O <=> Hydroxymethylbilane + 4 Ammonia (R00084, EC 2.5.1.61). Catalysed by hydroxymethylbilane synthase: Hmbs (105980846).
4) Hydroxymethylbilane <=> Uroporphyrinogen III. Hydroxymethylbilane <=> Uroporphyrinogen III + H2O (R03165, EC 4.2.1.75). Catalysed by uroporphyrinogen-III synthase: Uros (105989747).
5) Uroporphyrinogen III <=> Coproporphyrinogen III. Uroporphyrinogen III <=> Coproporphyrinogen III + 4 CO2 (R03197, EC 4.1.1.37). Catalysed by uroporphyrinogen decarboxylase: Urod (105986070).
6) Coproporphyrinogen III <=> Protoporphyrinogen IX. Coproporphyrinogen III + Oxygen <=> Protoporphyrinogen IX + 2 CO2 + 2 H2O (R03220, EC 1.3.3.3). Catalysed by coproporphyrinogen III oxidase: Cpox (105991447).
7) Protoporphyrinogen IX <=> Protoporphyrin. Protoporphyrinogen IX + 3 Oxygen <=> Protoporphyrin + 3 Hydrogen peroxide (R03222, EC 1.3.3.4). Catalysed by protoporphyrinogen/coproporphyrinogen III oxidase: Ppox (105996549).
8) Protoporphyrin <=> Heme. Protoporphyrin + Fe2+ <=> Heme + 2 H+ (R00310, EC 4.98.1.1). Catalysed by protoporphyrin/coproporphyrin ferrochelatase: Fech (105987679).

beta-Oxidation, peroxisome, tri/dihydroxycholestanoyl-CoA => choloyl/chenodeoxycholoyl-CoA (module M00862, complete in this genome)
1) (25S)-3alpha,7alpha,12alpha-Trihydroxy-5beta-cholestan-26-oyl-CoA <=> (24E)-3alpha,7alpha,12alpha-Trihydroxy-5beta-cholest-24-enoyl-CoA. (25S)-3alpha,7alpha,12alpha-Trihydroxy-5beta-cholestan-26-oyl-CoA + Acceptor <=> (24E)-3alpha,7alpha,12alpha-Trihydroxy-5beta-cholest-24-enoyl-CoA + Reduced acceptor (R08735, EC 1.17.99.3). Catalysed by 3alpha,7alpha,12alpha-trihydroxy-5beta-cholestanoyl-CoA 24-hydroxylase: Acox2 (105981391).
2) (24E)-3alpha,7alpha,12alpha-Trihydroxy-5beta-cholest-24-enoyl-CoA <=> (24R,25R)-3alpha,7alpha,12alpha,24-Tetrahydroxy-5beta-cholestanoyl-CoA. (24R,25R)-3alpha,7alpha,12alpha,24-Tetrahydroxy-5beta-cholestanoyl-CoA <=> (24E)-3alpha,7alpha,12alpha-Trihydroxy-5beta-cholest-24-enoyl-CoA + H2O (R04813, EC 4.2.1.107). Catalysed by (3R)-3-hydroxyacyl-CoA dehydrogenase / 3a,7a,12a-trihydroxy-5b-cholest-24-enoyl-CoA hydratase / enoyl-CoA hydratase 2: Hsd17b4.
3) (24R,25R)-3alpha,7alpha,12alpha,24-Tetrahydroxy-5beta-cholestanoyl-CoA <=> 3alpha,7alpha,12alpha-Trihydroxy-5beta-24-oxocholestanoyl-CoA. (24R,25R)-3alpha,7alpha,12alpha,24-Tetrahydroxy-5beta-cholestanoyl-CoA + NAD+ <=> 3alpha,7alpha,12alpha-Trihydroxy-5beta-24-oxocholestanoyl-CoA + NADH + H+ (R04812, EC 1.1.1.-). Catalysed by (3R)-3-hydroxyacyl-CoA dehydrogenase / 3a,7a,12a-trihydroxy-5b-cholest-24-enoyl-CoA hydratase / enoyl-CoA hydratase 2: Hsd17b4.
4) 3alpha,7alpha,12alpha-Trihydroxy-5beta-24-oxocholestanoyl-CoA <=> Choloyl-CoA. Propanoyl-CoA + Choloyl-CoA <=> CoA + 3alpha,7alpha,12alpha-Trihydroxy-5beta-24-oxocholestanoyl-CoA (R03719, EC 2.3.1.176). Catalysed by sterol carrier protein 2: Scp2.
5) New starting compound: (25S)-3alpha,7alpha-Dihydroxy-5beta-cholestanoyl-CoA <=> (24E)-3alpha,7alpha-Dihydroxy-5beta-cholest-24-enoyl-CoA. (25S)-3alpha,7alpha-Dihydroxy-5beta-cholestanoyl-CoA + Acceptor <=> (24E)-3alpha,7alpha-Dihydroxy-5beta-cholest-24-enoyl-CoA + Reduced acceptor (R08740, EC 1.17.99.3). Catalysed by 3alpha,7alpha,12alpha-trihydroxy-5beta-cholestanoyl-CoA 24-hydroxylase: Acox2.
6) (24E)-3alpha,7alpha-Dihydroxy-5beta-cholest-24-enoyl-CoA <=> (24R,25R)-3alpha,7alpha,24-Trihydroxy-5beta-cholestanoyl-CoA. (24E)-3alpha,7alpha-Dihydroxy-5beta-cholest-24-enoyl-CoA + H2O <=> (24R,25R)-3alpha,7alpha,24-Trihydroxy-5beta-cholestanoyl-CoA (R04809, EC 4.2.1.107). Catalysed by (3R)-3-hydroxyacyl-CoA dehydrogenase / 3a,7a,12a-trihydroxy-5b-cholest-24-enoyl-CoA hydratase / enoyl-CoA hydratase 2: Hsd17b4.
7) (24R,25R)-3alpha,7alpha,24-Trihydroxy-5beta-cholestanoyl-CoA <=> 3alpha,7alpha-Dihydroxy-5beta-24-oxocholestanoyl-CoA. (24R,25R)-3alpha,7alpha,24-Trihydroxy-5beta-cholestanoyl-CoA + NAD+ <=> 3alpha,7alpha-Dihydroxy-5beta-24-oxocholestanoyl-CoA + NADH + H+ (R04810, EC 1.1.1.-). Catalysed by (3R)-3-hydroxyacyl-CoA dehydrogenase / 3a,7a,12a-trihydroxy-5b-cholest-24-enoyl-CoA hydratase / enoyl-CoA hydratase 2: Hsd17b4.
8) 3alpha,7alpha-Dihydroxy-5beta-24-oxocholestanoyl-CoA <=> Chenodeoxycholoyl-CoA. Propanoyl-CoA + Chenodeoxycholoyl-CoA <=> CoA + 3alpha,7alpha-Dihydroxy-5beta-24-oxocholestanoyl-CoA (R04811, EC 2.3.1.176). Catalysed by sterol carrier protein 2: Scp2.

NAD biosynthesis, tryptophan => quinolinate => NAD (module M00912, complete in this genome)
1) L-Tryptophan <=> L-Formylkynurenine. L-Tryptophan + Oxygen <=> L-Formylkynurenine (R00678, EC 1.13.11.11, 1.13.11.52). Catalysed by tryptophan 2,3-dioxygenase: Tdo2 (105995939); indoleamine 2,3-dioxygenase: Ido2 (105991692), Ido1 (106002559).
2) L-Formylkynurenine <=> L-Kynurenine. L-Formylkynurenine + H2O <=> Formate + L-Kynurenine (R01959, EC 3.5.1.9). Catalysed by arylformamidase: Afmid (106003257).
3) L-Kynurenine <=> 3-Hydroxy-L-kynurenine. L-Kynurenine + Oxygen + NADPH + H+ <=> 3-Hydroxy-L-kynurenine + NADP+ + H2O (R01960, EC 1.14.13.9). Catalysed by kynurenine 3-monooxygenase: Kmo (105989650).
4) 3-Hydroxy-L-kynurenine <=> 3-Hydroxyanthranilate. 3-Hydroxy-L-kynurenine + H2O <=> 3-Hydroxyanthranilate + L-Alanine (R02668, EC 3.7.1.3). Catalysed by kynureninase: Kynu (105996102).
5) 3-Hydroxyanthranilate <=> 2-Amino-3-carboxymuconate semialdehyde. 3-Hydroxyanthranilate + Oxygen <=> 2-Amino-3-carboxymuconate semialdehyde (R02665, EC 1.13.11.6). Catalysed by 3-hydroxyanthranilate 3,4-dioxygenase: Haao (105986894).
6) 2-Amino-3-carboxymuconate semialdehyde <=> Quinolinate. Quinolinate + H2O <=> 2-Amino-3-carboxymuconate semialdehyde (R04293). Non-enzymatic.
7) Quinolinate <=> Nicotinate D-ribonucleotide. Nicotinate D-ribonucleotide + Diphosphate + CO2 <=> Quinolinate + 5-Phospho-alpha-D-ribose 1-diphosphate (R03348, EC 2.4.2.19). Catalysed by nicotinate-nucleotide pyrophosphorylase (carboxylating): Qprt (105982187).
8) Nicotinate D-ribonucleotide <=> Deamino-NAD+. ATP + Nicotinate D-ribonucleotide <=> Diphosphate + Deamino-NAD+ (R03005, EC 2.7.7.1, 2.7.7.18). Catalysed by nicotinamide mononucleotide adenylyltransferase: Nmnat2 (105985209), Nmnat3 (105999617), Nmnat1 (106000196).
9) Deamino-NAD+ <=> NAD+. ATP + Deamino-NAD+ + L-Glutamine + H2O <=> AMP + Diphosphate + NAD+ + L-Glutamate (R00257, EC 6.3.5.1). Catalysed by NAD+ synthase (glutamine-hydrolysing): Nadsyn1 (105989251).

C19-Steroid hormone biosynthesis (androgen backdoor pathway), pregnenolone => androsterone => dihydrotestosterone (module M00977, complete in this genome)
1) Pregnenolone <=> 17alpha-Hydroxypregnenolone. Pregnenolone + [Reduced NADPH---hemoprotein reductase] + Oxygen <=> 17alpha-Hydroxypregnenolone + [Oxidized NADPH---hemoprotein reductase] + H2O (R03783, EC 1.14.14.19). Catalysed by steroid 17alpha-monooxygenase / 17alpha-hydroxyprogesterone deacetylase: 105986673.
2) 17alpha-Hydroxypregnenolone <=> 17alpha-Hydroxyprogesterone. 17alpha-Hydroxypregnenolone + NAD+ <=> 17alpha-Hydroxyprogesterone + NADH + H+ (R03327, EC 1.1.1.145, 5.3.3.1). Catalysed by 3beta-hydroxy-Delta5-steroid dehydrogenase / steroid Delta-isomerase: 105991916, 105991917.
3) 17alpha-Hydroxyprogesterone <=> 5alpha-Pregnan-17alpha-ol-3,20-dione. 5alpha-Pregnan-17alpha-ol-3,20-dione + NADP+ <=> 17alpha-Hydroxyprogesterone + NADPH + H+ (R13215, EC 1.3.1.22). Catalysed by 3-oxo-5-alpha-steroid 4-dehydrogenase 1: Srd5a1 (105983822).
4) 5alpha-Pregnan-17alpha-ol-3,20-dione <=> 5alpha-Pregnane-3alpha,17alpha-diol-20-one. 5alpha-Pregnan-17alpha-ol-3,20-dione + NADH + H+ <=> 5alpha-Pregnane-3alpha,17alpha-diol-20-one + NAD+ (R13216, EC 1.1.1.239). Catalysed by 17beta-estradiol 17-dehydrogenase / all-trans-retinol dehydrogenase (NAD+) / 3alpha(17beta)-hydroxysteroid dehydrogenase (NAD+): Hsd17b6 (105986857).
5) 5alpha-Pregnane-3alpha,17alpha-diol-20-one <=> Androsterone. 5alpha-Pregnane-3alpha,17alpha-diol-20-one + [Reduced NADPH---hemoprotein reductase] + Oxygen <=> Androsterone + Acetate + [Oxidized NADPH---hemoprotein reductase] + H2O (R13218, EC 1.14.14.32). Catalysed by steroid 17alpha-monooxygenase / 17alpha-hydroxyprogesterone deacetylase: 105986673.
6) Androsterone <=> Androstan-3alpha,17beta-diol. Androstan-3alpha,17beta-diol + NAD+ <=> Androsterone + NADH + H+ (R13039, EC 1.1.1.-). Catalysed by hydroxysteroid 17beta dehydrogenase 11: Hsd17b11 (105995933). Alternatively: Androsterone + NADPH + H+ <=> Androstan-3alpha,17beta-diol + NADP+ (R13219, EC 1.1.1.64). Catalysed by testosterone 17beta-dehydrogenase (NADP+): Hsd17b3 (105999805).
7) Androstan-3alpha,17beta-diol <=> Dihydrotestosterone. Androstan-3alpha,17beta-diol + NAD+ <=> Dihydrotestosterone + NADH + H+ (R04330, EC 1.1.1.239, 1.1.1.-). Catalysed by 17beta-estradiol 17-dehydrogenase / all-trans-retinol dehydrogenase (NAD+) / 3alpha(17beta)-hydroxysteroid dehydrogenase (NAD+): Hsd17b6; 11-cis-retinol dehydrogenase / 3alpha-hydroxysteroid dehydrogenase: Rdh5 (105990761); retinol dehydrogenase / 3alpha-hydroxysteroid dehydrogenase: Dhrs9 (105993954).

Ubiquinone biosynthesis, eukaryotes, 4-hydroxybenzoate + polyprenyl-PP => ubiquinone (module M00128, complete in this genome)
1) 4-Hydroxybenzoate + all-trans-Polyprenyl diphosphate <=> 4-Hydroxy-3-polyprenylbenzoate. all-trans-Polyprenyl diphosphate + 4-Hydroxybenzoate <=> 4-Hydroxy-3-polyprenylbenzoate + Diphosphate (R05000, EC 2.5.1.39). Catalysed by 4-hydroxybenzoate polyprenyltransferase: Coq2 (105988516).
2) 4-Hydroxy-3-polyprenylbenzoate <=> 3,4-Dihydroxy-5-polyprenylbenzoate. 4-Hydroxy-3-polyprenylbenzoate + 2 Reduced [2Fe-2S] ferredoxin + Oxygen + 2 H+ <=> 3,4-Dihydroxy-5-polyprenylbenzoate + 2 Oxidized [2Fe-2S] ferredoxin + H2O (R08770, EC 1.14.15.45). Catalysed by 4-hydroxy-3-polyprenylbenzoate 5-hydroxylase / 2-methoxy-6-polyprenylphenol 4-hydroxylase: Coq6 (105986586).
3) 3,4-Dihydroxy-5-polyprenylbenzoate <=> 3-Methoxy-4-hydroxy-5-polyprenylbenzoate. 3,4-Dihydroxy-5-polyprenylbenzoate + S-Adenosyl-L-methionine <=> 3-Methoxy-4-hydroxy-5-polyprenylbenzoate + S-Adenosyl-L-homocysteine (R08771, EC 2.1.1.114). Catalysed by polyprenyldihydroxybenzoate methyltransferase / 3-demethylubiquinol 3-O-methyltransferase: Coq3 (105990077).
4) 3-Methoxy-4-hydroxy-5-polyprenylbenzoate <=> 2-Polyprenyl-6-methoxyphenol. 3-Methoxy-4-hydroxy-5-polyprenylbenzoate <=> 2-Polyprenyl-6-methoxyphenol + CO2 (R08772, EC 4.1.1.130). Catalysed by 4-hydroxy-3-methoxy-5-polyprenylbenzoate decarboxylase: Coq4 (105989445).
5) 2-Polyprenyl-6-methoxyphenol <=> 2-Methoxy-6-all-trans-polyprenyl-1,4-benzoquinol. 2-Polyprenyl-6-methoxyphenol + 2 Reduced [2Fe-2S] ferredoxin + Oxygen + 2 H+ <=> 2-Methoxy-6-all-trans-polyprenyl-1,4-benzoquinol + 2 Oxidized [2Fe-2S] ferredoxin + H2O (R13426, EC 1.14.15.46). Catalysed by 4-hydroxy-3-polyprenylbenzoate 5-hydroxylase / 2-methoxy-6-polyprenylphenol 4-hydroxylase: Coq6.
6) 2-Methoxy-6-all-trans-polyprenyl-1,4-benzoquinol <=> 5-Methoxy-2-methyl-3-(all-trans-polyprenyl)benzene-1,4-diol. S-Adenosyl-L-methionine + 2-Methoxy-6-all-trans-polyprenyl-1,4-benzoquinol <=> S-Adenosyl-L-homocysteine + 5-Methoxy-2-methyl-3-(all-trans-polyprenyl)benzene-1,4-diol (R09737, EC 2.1.1.201). Catalysed by 2-methoxy-6-polyprenyl-1,4-benzoquinol methylase: Coq5 (105984225).
7) 5-Methoxy-2-methyl-3-(all-trans-polyprenyl)benzene-1,4-diol => 2-Polyprenyl-3-methyl-6-methoxy-1,4-benzoquinone. Reaction R13456. No gene is listed for this step.
8) 2-Polyprenyl-3-methyl-6-methoxy-1,4-benzoquinone <=> 2-Polyprenyl-3-methyl-5-hydroxy-6-methoxy-1,4-benzoquinone. 2-Polyprenyl-3-methyl-6-methoxy-1,4-benzoquinone + NADH + Oxygen <=> 2-Polyprenyl-3-methyl-5-hydroxy-6-methoxy-1,4-benzoquinone + NAD+ + H2O (R13408, EC 1.14.13.253). Catalysed by 3-demethoxyubiquinone 3-hydroxylase (NADH): Coq7 (105982039).
9) 2-Polyprenyl-3-methyl-5-hydroxy-6-methoxy-1,4-benzoquinone <=> Ubiquinone. 2-Polyprenyl-3-methyl-5-hydroxy-6-methoxy-1,4-benzoquinone + S-Adenosyl-L-methionine <=> Ubiquinone + S-Adenosyl-L-homocysteine (R08781, EC 2.1.1.64). Catalysed by polyprenyldihydroxybenzoate methyltransferase / 3-demethylubiquinol 3-O-methyltransferase: Coq3.

Ascorbate biosynthesis, animals, glucose-1P => ascorbate (module M00129, complete in this genome)
1) D-Glucose 1-phosphate <=> UDP-glucose. UTP + D-Glucose 1-phosphate <=> Diphosphate + UDP-glucose (R00289, EC 2.7.7.9). Catalysed by UTP--glucose-1-phosphate uridylyltransferase: Ugp2 (105990201).
2) UDP-glucose <=> UDP-glucuronate. Reaction R00286 (Ugdh), as in step 1 of module M00014.
3) UDP-glucuronate <=> beta-D-Glucuronoside. Reaction R01383 (105980109, 105980125, 105980211, 105980274, 105980275, 105980276, 105988433, 105988435, Ugt2a1, 105988494, 105988496, 105988497, 105988499, 105988500, 105988501, 105988504, 106002380, 106002475, 106002724), as in step 2 of module M00014.
4) beta-D-Glucuronoside <=> D-Glucuronate. Reaction R01478 (Gusb, Kl), as in step 3 of module M00014.
5) D-Glucuronate <=> L-Gulonate. Reaction R01481 (Akr1a1), as in step 4 of module M00014.
6) L-Gulonate <=> L-Gulono-1,4-lactone. L-Gulono-1,4-lactone + H2O <=> L-Gulonate (R02933, EC 3.1.1.17). Catalysed by gluconolactonase: Rgn (106000297).
7) L-Gulono-1,4-lactone => Ascorbate. L-Gulono-1,4-lactone + Oxygen <=> L-xylo-Hexulonolactone + Hydrogen peroxide (R03184, EC 1.1.3.8). Catalysed by L-gulonolactone oxidase: 105991536. Then: Ascorbate <=> L-xylo-Hexulonolactone (R00647). Non-enzymatic. Alternatively: L-Gulono-1,4-lactone + Oxygen <=> Ascorbate + Hydrogen peroxide (R10053, EC 1.1.3.8). Catalysed by L-gulonolactone oxidase: 105991536.

Tryptophan metabolism, tryptophan => kynurenine => 2-aminomuconate (module M00038, complete in this genome)
1) L-Tryptophan <=> L-Formylkynurenine. Reaction R00678 (Tdo2, Ido2, Ido1), as in step 1 of module M00912.
2) L-Formylkynurenine <=> L-Kynurenine. Reaction R01959 (Afmid), as in step 2 of module M00912.
3) L-Kynurenine <=> 3-Hydroxy-L-kynurenine. Reaction R01960 (Kmo), as in step 3 of module M00912.
4) 3-Hydroxy-L-kynurenine <=> 3-Hydroxyanthranilate. Reaction R02668 (Kynu), as in step 4 of module M00912.
5) 3-Hydroxyanthranilate <=> 2-Amino-3-carboxymuconate semialdehyde. Reaction R02665 (Haao), as in step 5 of module M00912.
6) 2-Amino-3-carboxymuconate semialdehyde <=> 2-Aminomuconate semialdehyde. 2-Amino-3-carboxymuconate semialdehyde <=> 2-Aminomuconate semialdehyde + CO2 (R04323, EC 4.1.1.45). Catalysed by aminocarboxymuconate-semialdehyde decarboxylase: Acmsd (105996640).
7) 2-Aminomuconate semialdehyde <=> 2-Aminomuconate. 2-Aminomuconate semialdehyde + NAD+ + H2O <=> 2-Aminomuconate + H+ + NADH (R03889, EC 1.2.1.32). Catalysed by aminomuconate-semialdehyde dehydrogenase: Aldh8a1 (105993601).

C5 isoprenoid biosynthesis, mevalonate pathway (module M00095, complete in this genome)
1) Acetyl-CoA <=> Acetoacetyl-CoA. Reaction R00238 (Acat1, Acat2, 105991805, Acaa2, Hadhb, 106002161), as in step 28 of module M00087.
2) Acetoacetyl-CoA + Acetyl-CoA <=> (S)-3-Hydroxy-3-methylglutaryl-CoA. (S)-3-Hydroxy-3-methylglutaryl-CoA + CoA <=> Acetyl-CoA + H2O + Acetoacetyl-CoA (R01978, EC 2.3.3.10). Catalysed by hydroxymethylglutaryl-CoA synthase: Hmgcs2 (105987172), Hmgcs1 (105987373).
3) (S)-3-Hydroxy-3-methylglutaryl-CoA <=> (R)-Mevalonate. (R)-Mevalonate + CoA + 2 NADP+ <=> (S)-3-Hydroxy-3-methylglutaryl-CoA + 2 NADPH + 2 H+ (R02082, EC 1.1.1.34). Catalysed by hydroxymethylglutaryl-CoA reductase (NADPH): Hmgcr (105992420).
4) (R)-Mevalonate <=> (R)-5-Phosphomevalonate. ATP + (R)-Mevalonate <=> ADP + (R)-5-Phosphomevalonate (R02245, EC 2.7.1.36). Catalysed by mevalonate kinase: Mvk (105984344).
